methanofuran biosynthesis in Anaerofustis stercorihominis DSM 17244
Subsystem of . (ModelSEED/MicrobiomeNotebooks), a genome-scale metabolic model of Anaerofustis stercorihominis DSM 17244. It holds 6 reactions.
The model file names no subsystems; reactions are grouped by the subsystem or pathway that their identifiers have in BiGG, VMH, KEGG or MetaCyc, so a group may be only a fragment of its pathway.

- 2 Glyceraldehyde3-phosphate → (4-formyl-2-furyl)methyl phosphate + 2 H2O + Phosphate in the cytosol. rxn43971_c0 (EC 4.2.3.153), no gene assigned.
- L-Alanine + (4-formyl-2-furyl)methyl phosphate → 2-methylamine-furan phosphate + Pyruvate in the cytosol. rxn47122_c0 (EC 2.6.1.108), no gene assigned.
- ATP + H+ + 2-methylamine-furan phosphate → 5-(aminomethyl)-3-furanmethanol diphosphate + ADP in the cytosol. rxn48557_c0 (EC 2.7.4.31), no gene assigned.
- (2S)-2-azaniumyl-5-{[2-(4-hydroxyphenyl)ethyl]amino}-5-oxopentanoate + 5-(aminomethyl)-3-furanmethanol diphosphate → PPi + H+ + (2S)-2-azaniumyl-5-{[2-(4-{[5-(azaniumylmethyl)furan-3-yl]methoxy}phenyl)ethyl]amino}-5-oxopentanoate in the cytosol. rxn41725_c0 (EC 2.5.1.131), no gene assigned.
- (2S)-2-azaniumyl-5-{[2-(4-{[5-(azaniumylmethyl)furan-3-yl]methoxy}phenyl)ethyl]amino}-5-oxopentanoate + 2 L-Glutamate → 2 H2O + methanofuran b in the cytosol. rxn42902_c0, no gene assigned.
- ATP + L-Glutamate + Tyramine → (2S)-2-azaniumyl-5-{[2-(4-hydroxyphenyl)ethyl]amino}-5-oxopentanoate + ADP + Phosphate + H+ in the cytosol. rxn47516_c0 (EC 6.3.4.24), no gene assigned.